One subsystem of Path2Models BMID000000142157, a genome-scale metabolic model of Corynebacterium pseudotuberculosis PAT10: 4 reactions and 5 genes.
The model assigns no subsystems; reactions are grouped by the KEGG pathway of their KEGG reaction, so a group may be only a fragment of its pathway. Arrows are two-way because the pipeline did not curate directions.

1. L-Alanine:NAD+ oxidoreductase (deaminating), EC 1.4.1.1
   H2O + L-alanine zwitterion + NAD(+) ⇌ H(+) + NADH(2-) + NH4(+) + pyruvate  (intracellular)
   Genes: CpPAT10_1337 or CpPAT10_1931

2. L-glutamate:NAD+ oxidoreductase (deaminating), EC 1.4.1.2, 1.4.1.3, 1.4.1.4
   H2O + NAD(+) + L-glutamate ⇌ H(+) + NADH(2-) + NH4(+) + 2-oxoglutarate  (intracellular)
   Genes: CpPAT10_1338

3. acetyl-CoA:phosphate acetyltransferase, EC 2.3.1.8
   CoA + acetyl phosphate(2-) ⇌ acetyl-CoA(4-) + phosphate  (intracellular)
   Genes: CpPAT10_1835

4. ATP:acetate phosphotransferase, EC 2.7.2.1, 2.7.2.15
   acetyl phosphate(2-) + ADP ⇌ acetate + ATP  (intracellular)
   Genes: CpPAT10_1834

Subsystem: Taurine and hypotaurine metabolism